One subsystem of Path2Models BMID000000140740, a genome-scale metabolic model of Burkholderia mallei (strain NCTC 10229): 29 reactions and 75 genes.
The model assigns no subsystems; reactions are grouped by the KEGG pathway of their KEGG reaction, so a group may be only a fragment of its pathway. Arrows are two-way because the pipeline did not curate directions.

1. D-fructose-1,6-bisphosphate D-glyceraldehyde-3-phosphate-lyase (glycerone-phosphate-forming), EC 4.1.2.13
   D-fructofuranose 1,6-bisphosphate(4-) <=> D-glyceraldehyde 3-phosphate + glycerone phosphate  (intracellular)
   Genes: BMA10229_A2428 or MetaCyc_GJI8_4300_MONOMER or MetaCyc_GJI8_2213_MONOMER or MetaCyc_GJI8_2428_MONOMER

2. ATP:glycerone phosphotransferase, EC 2.7.1.29
   H(+) + ADP + glycerone phosphate <=> ATP + glycerone  (intracellular)
   Genes: BMA10229_1097 or BMA10229_1098 or MetaCyc_GJI8_4504_MONOMER or MetaCyc_GJI8_4505_MONOMER

3. D-Fructose-1,6-bisphosphate 1-phosphohydrolase, EC 3.1.3.11
   H2O + D-fructofuranose 1,6-bisphosphate(4-) <=> beta-D-fructofuranose 6-phosphate(2-) + phosphate  (intracellular)
   Genes: BMA10229_A0990 or MetaCyc_GJI8_990_MONOMER

4. ATP:D-fructose-6-phosphate 1-phosphotransferase, EC 2.7.1.11
   H(+) + D-fructofuranose 1,6-bisphosphate(4-) + ADP <=> ATP + beta-D-fructofuranose 6-phosphate(2-)  (intracellular)
   Genes: BMA10229_A0990

5. 3-Phosphoserine:2-oxoglutarate aminotransferase, EC 2.6.1.52
   2-oxoglutarate + O-phospho-L-serine <=> 3-phospho-hydroxypyruvate + L-glutamate  (intracellular)
   Genes: BMA10229_A0951 or BMA10229_A3187 or MetaCyc_GJI8_951_MONOMER or MetaCyc_GJI8_3187_MONOMER

6. 3-Phospho-D-glycerate:NAD+ 2-oxidoreductase, EC 1.1.1.95
   H(+) + NADH(2-) + 3-phospho-hydroxypyruvate <=> 3-phospho-D-glycerate + NAD(+)  (intracellular)
   Genes: BMA10229_A2269

7. 2-Phospho-D-glycerate 2,3-phosphomutase, EC 5.4.2.1, 5.4.2.4
   3-phospho-D-glycerate <=> 2-phospho-D-glycerate  (intracellular)
   Genes: BMA10229_A0713 or BMA10229_A1125 or BMA10229_A1411 or MetaCyc_GJI8_5031_MONOMER or MetaCyc_GJI8_713_MONOMER or MetaCyc_GJI8_1125_MONOMER or MetaCyc_GJI8_2964_MONOMER or MetaCyc_GJI8_1411_MONOMER

8. 2-phospho-D-glycerate hydro-lyase (phosphoenolpyruvate-forming), EC 4.2.1.11
   H2O + phosphoenolpyruvate <=> 2-phospho-D-glycerate  (intracellular)
   Genes: BMA10229_A3125 or MetaCyc_GJI8_3125_MONOMER

9. ATP:(R)-glycerate 2-phosphotransferase, EC 2.7.1.165, 2.7.1.31
   H(+) + 2-phospho-D-glycerate + ADP <=> D-glycerate + ATP  (intracellular)
   Genes: MetaCyc_GJI8_3343_MONOMER

10. (S)-malate:NAD+ oxidoreductase, EC 1.1.1.299, 1.1.1.37, 1.1.1.38
   H(+) + NADH(2-) + oxaloacetate <=> NAD(+) + (S)-malate  (intracellular)
   Genes: BMA10229_1827 or MetaCyc_GJI8_5234_MONOMER

11. Formaldehyde:NAD+ oxidoreductase, EC 1.2.1.22, 1.2.1.24, 1.2.1.3, 1.2.1.32, 1.2.1.46, 1.5.1.12
   H2O + formaldehyde + NAD(+) <=> 2 H(+) + NADH(2-) + formate  (intracellular)
   Genes: BMA10229_1008 or MetaCyc_GJI8_4416_MONOMER

12. Formate:NAD+ oxidoreductase, EC 1.2.1.2
   formate + NAD(+) <=> NADH(2-) + CO(2)  (intracellular)
   Genes: BMA10229_1897 or BMA10229_1898 or BMA10229_1899 or BMA10229_1900 or BMA10229_1901 or BMA10229_A0965 or BMA10229_A0966 or BMA10229_A0967 or MetaCyc_GJI8_5306_MONOMER or MetaCyc_GJI8_965_MONOMER or MetaCyc_GJI8_966_MONOMER or MetaCyc_GJI8_967_MONOMER or MetaCyc_GJI8_5304_MONOMER or MetaCyc_GJI8_5305_MONOMER or MetaCyc_GJI8_5307_MONOMER or MetaCyc_GJI8_5308_MONOMER

13. phosphate:oxaloacetate carboxy-lyase (adding phosphate;phosphoenolpyruvate-forming), EC 4.1.1.31
   H(+) + oxaloacetate + phosphate <=> CO(2) + H2O + phosphoenolpyruvate  (intracellular)
   Genes: BMA10229_A2999 or BMA10229_A0620

14. pyruvate:ferredoxin 2-oxidoreductase (CoA-acetylating), EC 1.2.7.-, 1.2.7.1
   H(+) + CO(2) + reduced ferredoxin + acetyl-CoA(4-) <=> CoA + oxidized ferredoxin + pyruvate  (intracellular)
   Genes: BMA10229_1319 or BMA10229_1842 or BMA10229_A0164 or BMA10229_A3090 or BMA10229_A3091 or BMA10229_A3092

15. ATP:pyruvate,water phosphotransferase, EC 2.7.9.2
   H2O + pyruvate + ATP <=> 2 H(+) + AMP + phosphoenolpyruvate + phosphate  (intracellular)
   Genes: BMA10229_A3277 or BMA10229_A2427 or MetaCyc_GJI8_3276_MONOMER

16. formate:NADP+ oxidoreductase, EC 1.2.1.2, 1.2.1.43
   formate + NADP(+) <=> CO(2) + NADPH  (intracellular)
   Genes: BMA10229_1897 or BMA10229_1898 or BMA10229_1899 or BMA10229_1900 or BMA10229_1901 or BMA10229_A0965 or BMA10229_A0966 or BMA10229_A0967 or MetaCyc_GJI8_5306_MONOMER

17. S-(hydroxymethyl)glutathione dehydrogenase, EC 1.-.-.-, 1.1.1.284
   H(+) + NADH(2-) + S-formylglutathionate(1-) <=> S-(hydroxymethyl)glutathione(1-) + NAD(+)  (intracellular)
   Genes: BMA10229_A2456

18. S-(hydroxymethyl)glutathione synthase, EC 4.4.1.22
   formaldehyde + glutathione <=> S-(hydroxymethyl)glutathione(1-)  (intracellular)

19. methanol:NAD+ oxidoreductase, EC 1.1.1.244
   H(+) + NADH(2-) + formaldehyde <=> methanol + NAD(+)  (intracellular)
   Genes: BMA10229_0466 or BMA10229_A1169

20. Methanol:oxygen oxidereductase, EC 1.1.3.13
   hydrogen peroxide + formaldehyde <=> methanol + dioxygen  (intracellular)
   Genes: BMA10229_0466 or BMA10229_A1169

21. methanol:ferricytochrome-c oxidoreductase, EC 1.1.2.7
   2 H(+) + 2 ferrocytochrome c + formaldehyde <=> methanol + 2 ferricytochrome c  (intracellular)
   Genes: BMA10229_0466 or BMA10229_A1169

22. S-Formylglutathione hydrolase, EC 3.1.2.12
   H2O + S-formylglutathionate(1-) <=> H(+) + formate + glutathione  (intracellular)
   Genes: BMA10229_A2457

23. O-phospho-L-serine phosphohydrolase, EC 3.1.3.2, 3.1.3.26, 3.1.3.3, 3.1.3.8
   H2O + O-phospho-L-serine <=> L-serine + phosphate  (intracellular)
   Genes: BMA10229_A0094 or MetaCyc_GJI8_94_MONOMER

24. 5,10-Methylenetetrahydrofolate:glycine hydroxymethyltransferase, EC 2.1.2.1
   (6R)-5,10-methylenetetrahydrofolate + H2O + glycine <=> L-serine + (6S)-5,6,7,8-tetrahydrofolate  (intracellular)
   Genes: BMA10229_1006 or BMA10229_A2668 or BMA10229_A1542 or MetaCyc_GJI8_2668_MONOMER or MetaCyc_GJI8_4414_MONOMER

25. 5,10-methylenetetrahydromethanopterin:glycine hydroxymethyltransferase, EC 2.1.2.-, 2.1.2.1
   H2O + glycine + 5,10-methylenetetrahydromethanopterin(3-) <=> L-serine + 5,6,7,8-tetrahydromethanopterin(3-)  (intracellular)
   Genes: BMA10229_1006 or BMA10229_A2668

26. L-Serine:glyoxylate aminotransferase, EC 2.6.1.45
   L-serine + glyoxylate <=> glycine + 3-hydroxypyruvate  (intracellular)
   Genes: BMA10229_1006 or BMA10229_A2668

27. ATP:acetate phosphotransferase, EC 2.7.2.1, 2.7.2.15
   acetyl phosphate(2-) + ADP <=> acetate + ATP  (intracellular)
   Genes: MetaCyc_GJI8_832_MONOMER

28. Acetate:CoA ligase (AMP-forming), EC 6.2.1.1
   diphosphate(3-) + AMP + acetyl-CoA(4-) <=> CoA + acetate + ATP  (intracellular)
   Genes: BMA10229_1081 or BMA10229_A0554 or BMA10229_1742 or MetaCyc_GJI8_554_MONOMER or MetaCyc_GJI8_4488_MONOMER

29. acetyl-CoA:phosphate acetyltransferase, EC 2.3.1.8
   CoA + acetyl phosphate(2-) <=> acetyl-CoA(4-) + phosphate  (intracellular)
   Genes: MetaCyc_GJI8_1969_MONOMER

Subsystem: Methane metabolism